De Novo Triacylglycerol Biosynthesis TG(i-24:0/15:0/i-21:0) (SMP0149509)

Organism: Mus musculus
Category: Metabolite Pathway / Metabolic

Reactions among these elements:
1. Dihydroxyacetone phosphate + NADH => Glycerol 3-phosphate + NAD; enzyme: Glycerol-3-phosphate dehydrogenase [NAD(+)], cytoplasmic (Gpd1)
2. Isotetracosanoyl-CoA + Glycerol 3-phosphate => Coenzyme A + LysoPA(i-24:0/0:0); enzyme: Glycerol-3-phosphate acyltransferase (Gpam)
3. LysoPA(i-24:0/0:0) + Pentadecanoyl-CoA => Coenzyme A + PA(i-24:0/15:0); enzyme: 1-Acyl-sn-glycerol-3-phosphate acyltransferase (Agpat2)
4. PA(i-24:0/15:0) + Water => DG(i-24:0/15:0/0:0) + Phosphate; enzyme: Phosphatidate phosphatase (Lpin1)
5. DG(i-24:0/15:0/0:0) + Isoheneicosanoyl-CoA => TG(i-24:0/15:0/i-21:0) + Coenzyme A; enzyme: Diacylglycerol O-acyltransferase

Proteins:
Glycerol-3-phosphate dehydrogenase [NAD(+)], cytoplasmic (Gpd1, P13707)

Metabolites:
Coenzyme A; DG(i-24:0/15:0/0:0); Dihydroxyacetone phosphate; Glycerol 3-phosphate; Hydrogen Ion; Isoheneicosanoyl-CoA; Isotetracosanoyl-CoA; LysoPA(i-24:0/0:0); NAD; NADH; PA(i-24:0/15:0); Pentadecanoyl-CoA; Phosphate; TG(i-24:0/15:0/i-21:0); Water

Description:
A triglyceride (TG, triacylglycerol, TAG, or triacylglyceride) is an ester derived from glycerol and three fatty acids. Triglycerides are the main constituents of body fat in humans and other animals, as well as vegetable fat. They are also present in the blood to enable the bidirectional transference of adipose fat and blood glucose from the liver, and are a major component of human skin oils. (Wikipedia) De novo biosynthesis of triglycerides is also known as the phosphatidic acid pathway, and it is mainly associated with the liver and adipose tissue. All membrane-localized enzymes are coloured dark green in the image. First, dihydroxyacetone phosphate (or glycerone phosphate) from glycolysis is used by the cytosolic enzyme glycerol-3-phosphate dehydrogenase [NAD(+)] to synthesize sn-glycerol 3-phosphate. Second, the mitochondrial outer membrane enzyme glycerol-3-phosphate acyltransferase esterifies an acyl-group to the sn-1 position of sn-glycerol 3-phosphate to form 1-acyl-sn-glycerol 3-phosphate (lysophosphatidic acid or LPA). The next three steps are localized to the endoplasmic reticulum membrane. The enzyme 1-acyl-sn-glycerol-3-phosphate acyltransferase converts LPA into phosphatidic acid (1,2-diacyl-sn-glycerol 3-phosphate) by esterifying an acyl-group to the sn-2 position of the glycerol backbone. Next, magnesium-dependent phosphatidate phosphatase catalyzes the conversion of phosphatidic acid into diacylglycerol. Last, the enzyme diacylglycerol O-acyltransferase synthesizes triacylglycerol from diacylglycerol and a fatty acyl-CoA.

References:
PMID 3027100, PMID 3755721, PMID 3015943, PMID 1721057, PMID 16682971, PMID 16141072, PMID 9299423, PMID 14656967, PMID 15367102, PMID 11792863, PMID 11138012, PMID 9789033